One subsystem of 1950478.0 (lanl/friendlyNets), a genome-scale metabolic model of Bacteroidales bacterium UBA3290: 3 reactions and 1 gene.
The model file names no subsystems; reactions are grouped by the subsystem or pathway that their identifiers have in BiGG, VMH, KEGG or MetaCyc, so a group may be only a fragment of its pathway.

- 2 Geranylgeranyl diphosphate => PPi + H+ + Prephytoene diphosphate in the cytosol. Geranylgeranyl-diphosphate:geranylgeranyl-diphosphate geranylgeranyltransferase (EC 2.5.1.32, 2.5.1.99), encoded by MDA3821749.1.
- Prephytoene diphosphate => 15-cis-Phytoene + PPi + H+ in the cytosol. prephytoene diphosphate:geranylgeranyl-diphosphate geranylgeranyltransferase (EC 2.5.1.32), encoded by MDA3821749.1.
- Prephytoene diphosphate => Phytoene + PPi + H+ in the cytosol. prephytoene diphosphate:geranylgeranyl-diphosphate geranylgeranyltransferase (EC 2.5.1.32), encoded by MDA3821749.1.

Subsystem: Carotenoid biosynthesis